Cardiolipin Biosynthesis CL(i-13:0/i-19:0/i-24:0/i-15:0) (SMP0059493, PW060432)

Organism: Homo sapiens
Category: Disease

Description:
Cardiolipin (CL) is an important component of the inner mitochondrial membrane where it constitutes about 20% of the total lipid composition. It is essential for the optimal function of numerous enzymes that are involved in mitochondrial energy metabolism. (Wikipedia) Cardiolipin biosynthesis occurs mainly in the mitochondria, but there also exists an alternative synthesis route for CDP-diacylglycerol that takes place in the endoplasmic reticulum. This second route may supplement this pathway. All membrane-localized enzymes are coloured dark green in the image. First, dihydroxyacetone phosphate (or glycerone phosphate) from glycolysis is used by the cytosolic enzyme glycerol-3-phosphate dehydrogenase [NAD(+)] to synthesize sn-glycerol 3-phosphate. Second, the mitochondrial outer membrane enzyme glycerol-3-phosphate acyltransferase esterifies an acyl-group to the sn-1 position of sn-glycerol 3-phosphate to form 1-acyl-sn-glycerol 3-phosphate (lysophosphatidic acid or LPA). Third, the enzyme 1-acyl-sn-glycerol-3-phosphate acyltransferase converts LPA into phosphatidic acid (PA or 1,2-diacyl-sn-glycerol 3-phosphate) by esterifying an acyl-group to the sn-2 position of the glycerol backbone. PA is then transferred to the inner mitochondrial membrane to continue cardiolipin synthesis. Fourth, magnesium-dependent phosphatidate cytidylyltransferase catalyzes the conversion of PA into CDP-diacylglycerol. Fifth, CDP-diacylglycerol--glycerol-3-phosphate 3-phosphatidyltransferase synthesizes phosphatidylglycerophosphate (PGP). Sixth, phosphatidylglycerophosphatase and protein-tyrosine phosphatase dephosphorylates PGP to form phosphatidylglycerol (PG). Last, cardiolipin synthase catalyzes the synthesis of cardiolipin by transferring a phosphatidyl group from a second CDP-diacylglycerol to PG. It requires a divalent metal cation cofactor. Newly synthesized cardiolipins undergo remodeling, a process carried out by the enzyme tafazzin. A mutated tafazzin gene disrupts this post-synthetic remodeling and causes Barth syndrome (BTHS), an X-linked human disease (PMID: 16973164). BTHS patients seem to lack acyl specificity and consequently, many potential cardiolipin species can exist (PMID: 16226238).

Proteins:
Phosphatidate cytidylyltransferase 2 (CDS2, O95674); Cardiolipin synthase (CRLS1, Q9UJA2); CDP-diacylglycerol--glycerol-3-phosphate 3-phosphatidyltransferase, mitochondrial (PGS1, Q32NB8); Glycerol-3-phosphate acyltransferase 1, mitochondrial (GPAM, Q9HCL2); Glycerol-3-phosphate dehydrogenase [NAD(+)], cytoplasmic (GPD1, P21695); Phosphatidylglycerophosphatase and protein-tyrosine phosphatase 1 (PTPMT1, Q8WUK0); 1-acyl-sn-glycerol-3-phosphate acyltransferase epsilon (AGPAT5, Q9NUQ2)

Metabolites:
CDP-DG(i-13:0/i-19:0); CDP-DG(i-24:0/i-15:0); CL(i-13:0/i-19:0/i-24:0/i-15:0); Coenzyme A; Cytidine monophosphate; Cytidine triphosphate; Dihydroxyacetone phosphate; Glycerol 3-phosphate; Hydrogen Ion; Isononadecanoyl-CoA; Isotridecanoyl-CoA; LPA(i-13:0/0:0); NAD; NADH; PA(i-13:0/i-19:0); PG(i-13:0/i-19:0); PGP(i-13:0/i-19:0); Phosphate; Pyrophosphate; Water

Reactions and transport:
1. NADH + Dihydroxyacetone phosphate + Hydrogen Ion => NAD + Glycerol 3-phosphate; catalysed by Glycerol-3-phosphate dehydrogenase [NAD(+)], cytoplasmic (GPD1)
2. Isotridecanoyl-CoA + Glycerol 3-phosphate => Coenzyme A + LPA(i-13:0/0:0); catalysed by Glycerol-3-phosphate acyltransferase 1, mitochondrial (GPAM)
3. LPA(i-13:0/0:0) + Isononadecanoyl-CoA => Coenzyme A + PA(i-13:0/i-19:0); catalysed by 1-acyl-sn-glycerol-3-phosphate acyltransferase epsilon (AGPAT5)
4. Cytidine triphosphate + PA(i-13:0/i-19:0) => CDP-DG(i-13:0/i-19:0) + Pyrophosphate; catalysed by Phosphatidate cytidylyltransferase 2 (CDS2); EC 2.7.7.41
5. CDP-DG(i-13:0/i-19:0) + Glycerol 3-phosphate => PGP(i-13:0/i-19:0) + Cytidine monophosphate; catalysed by CDP-diacylglycerol--glycerol-3-phosphate 3-phosphatidyltransferase, mitochondrial (PGS1); EC 2.7.8.5
6. PGP(i-13:0/i-19:0) + Water => PG(i-13:0/i-19:0) + Phosphate; catalysed by Phosphatidylglycerophosphatase and protein-tyrosine phosphatase 1 (PTPMT1)
7. PG(i-13:0/i-19:0) + CDP-DG(i-24:0/i-15:0) => Cytidine monophosphate + CL(i-13:0/i-19:0/i-24:0/i-15:0); catalysed by Cardiolipin synthase (CRLS1)

Linked pathways:
Glycolysis via Dihydroxyacetone phosphate

References:
PMID 16678169, PMID 21173190, PMID 22409430, PMID 18238778, PMID 16460752, PMID 24549054, PMID 7772607, PMID 14702039, PMID 17974005